CS_bin_14_pep (JianfengLiu1/Biohydrogen_GEMs_iMeta): Alanine and Aspartate Metabolism
Organism: an organism or community that the file does not name
7 reactions and 6 genes.
The model file names no subsystems; reactions are grouped by the subsystem or pathway that their identifiers have in BiGG, VMH, KEGG or MetaCyc, so a group may be only a fragment of its pathway.

- L-Alanine <-> D-Alanine in the cytosol. Alanine racemase (EC 5.1.1.1), encoded by CS_bin_14_GM001184. Rhea 20249, 20250; KEGG R00401; MetaNetX MNXR95693.
- 2-Oxoglutarate + L-Alanine <-> L-Glutamate + Pyruvate in the cytosol. L-alanine transaminase (EC 2.6.1.2), encoded by CS_bin_14_GM000512. Rhea 19453, 19454; KEGG R00258; MetaNetX MNXR95698.
- 2-Oxoglutarate + L-Aspartate <-> L-Glutamate + Oxaloacetate in the cytosol. Aspartate transaminase (EC 2.6.1.1), encoded by CS_bin_14_GM001059. Rhea 21824, 21825; KEGG R00355; MetaNetX MNXR96079.
- L-Alanine + Oxaloacetate <-> L-Aspartate + Pyruvate in the cytosol. E L-alanine-alpha-keto acid aminotransferase (EC 2.6.1.12), encoded by CS_bin_14_GM001551. KEGG R00400; MetaNetX MNXR96100.
- L-Aspartate + ATP + L-Glutamine + H2O -> AMP + L-Asparagine + L-Glutamate + H+ + Diphosphate in the cytosol. Asparagine synthase (glutamine-hydrolysing) (EC 6.3.5.4), encoded by CS_bin_14_GM000707. Rhea 12228, 12229; KEGG R00578; MetaNetX MNXR96059.
- L-Asparagine + H2O -> L-Aspartate + Ammonium in the cytosol. L-asparaginase (EC 3.5.1.1, 3.5.1.38, 3.5.5.4), encoded by CS_bin_14_GM000707. Rhea 21016, 21017; KEGG R00485; MetaNetX MNXR96056.
- L-Aspartate -> Fumarate + Ammonium in the cytosol. L-aspartase (EC 4.3.1.1), encoded by CS_bin_14_GM001634. Rhea 16601, 16602; KEGG R00490; MetaNetX MNXR96099.

Genes: CS_bin_14_GM001184, CS_bin_14_GM000512, CS_bin_14_GM000707, CS_bin_14_GM001634, CS_bin_14_GM001059, CS_bin_14_GM001551